H. sapiens Recon 1 (pascalaldo/bigg_models_data): Fatty acid oxidation, peroxisome
Organism: Homo sapiens
19 reactions and 6 genes.

1. Beta oxidation of long chain fatty acid, EC 1.3.99.3
   3 CoA + 3 H2O + 3 NAD+ + nervonyl coenzyme A + 3 O2 → 3 Acetyl-CoA + 3 H+ + 3 Hydrogen peroxide + 3 NADH + Octadecenoyl-CoA (n-C18:1CoA)  (peroxisome)
   Genes: (EHHADH and ACOX1 and ACAA1) or (EHHADH and ACAA1 and ACOX1) or (ACAA1 and HSD17B4 and ACOX1) or (HSD17B4 and ACOX1 and ACAA1)

2. Beta oxidation of long chain fatty acid, EC 1.3.99.3
   CoA + H2O + NAD+ + O2 + tetracosatetraenoyl coenzyme A → Acetyl-CoA + adrenyl coenzyme A + H+ + Hydrogen peroxide + NADH  (peroxisome)
   Genes: (ACAA1 and EHHADH and ACOX1) or (ACAA1 and ACOX1 and HSD17B4) or (ACOX1 and HSD17B4 and ACAA1) or (ACAA1 and ACOX1 and EHHADH)

3. Beta oxidation of long chain fatty acid, EC 1.3.99.3
   adrenyl coenzyme A + CoA + H2O + NAD+ + O2 → Acetyl-CoA + C20:4-CoA + H+ + Hydrogen peroxide + NADH  (peroxisome)
   Genes: (ACAA1 and HSD17B4 and ACOX1) or (EHHADH and ACOX1 and ACAA1) or (ACAA1 and ACOX1 and HSD17B4) or (EHHADH and ACOX1 and ACAA1)

4. Beta oxidation of long chain fatty acid, EC 1.3.99.3
   CoA + H2O + NAD+ + O2 + tetracosapentaenoyl coenzyme A, n-3 → Acetyl-CoA + clupanodonyl CoA + H+ + Hydrogen peroxide + NADH  (peroxisome)
   Genes: (ACAA1 and ACOX1 and HSD17B4) or (EHHADH and ACAA1 and ACOX1) or (ACOX1 and EHHADH and ACAA1) or (HSD17B4 and ACAA1 and ACOX1)

5. Beta oxidation of long chain fatty acid, EC 1.3.99.3
   CoA + H2O + NAD+ + O2 + tetracosapentaenoyl coenzyme A, n-6 → Acetyl-CoA + docosa-4,7,10,13,16-pentaenoyl coenzyme A + H+ + Hydrogen peroxide + NADH  (peroxisome)
   Genes: (ACAA1 and ACOX1 and EHHADH) or (HSD17B4 and ACOX1 and ACAA1) or (ACOX1 and EHHADH and ACAA1) or (ACOX1 and HSD17B4 and ACAA1)

6. Beta oxidation of long chain fatty acid, EC 1.3.99.3
   2 CoA + docosa-4,7,10,13,16-pentaenoyl coenzyme A + 2 H2O + 2 NAD+ → 2 Acetyl-CoA + 2 H+ + gamma-linolenoyl-CoA + 2 NADH  (peroxisome)
   Genes: (ACAA1 and ACOX1 and HSD17B4) or (HSD17B4 and ACOX1 and ACAA1) or (EHHADH and ACOX1 and ACAA1) or (EHHADH and ACOX1 and ACAA1)

7. Beta oxidation of long chain fatty acid, EC 1.3.99.3
   5 CoA + 5 H2O + gamma-linolenoyl-CoA + 5 NAD+ + 2 O2 → 5 Acetyl-CoA + 5 H+ + 2 Hydrogen peroxide + 5 NADH + Octanoyl-CoA (n-C8:0CoA)  (peroxisome)
   Genes: (ACAA1 and ACOX1 and HSD17B4) or (ACAA1 and ACOX1 and HSD17B4) or (EHHADH and ACOX1 and ACAA1) or (EHHADH and ACOX1 and ACAA1)

8. Beta oxidation of long chain fatty acid, EC 1.3.99.3
   CoA + docosa-4,7,10,13,16-pentaenoyl coenzyme A + H2O + NAD+ + O2 → Acetyl-CoA + H+ + Hydrogen peroxide + NADH + timnodonyl coenzyme A  (peroxisome)
   Genes: (ACOX1 and ACAA1 and EHHADH) or (ACAA1 and ACOX1 and HSD17B4) or (ACAA1 and EHHADH and ACOX1) or (ACAA1 and HSD17B4 and ACOX1)

9. Beta oxidation of long chain fatty acid, EC 1.3.99.3
   CoA + H2O + NAD+ + timnodonyl coenzyme A → Acetyl-CoA + H+ + NADH + stearidonyl coenzyme A  (peroxisome)
   Genes: (ACOX1 and EHHADH and ACAA1) or (ACAA1 and ACOX1 and EHHADH) or (ACAA1 and HSD17B4 and ACOX1) or (HSD17B4 and ACAA1 and ACOX1)

10. Beta oxidation of long chain fatty acid, EC 1.3.99.3
   5 CoA + 5 H2O + 5 NAD+ + O2 + stearidonyl coenzyme A → 5 Acetyl-CoA + 5 H+ + Hydrogen peroxide + 5 NADH + Octanoyl-CoA (n-C8:0CoA)  (peroxisome)
   Genes: (ACAA1 and ACOX1 and HSD17B4) or (ACAA1 and ACOX1 and EHHADH) or (HSD17B4 and ACOX1 and ACAA1) or (ACAA1 and ACOX1 and EHHADH)

11. Beta oxidation of long chain fatty acid, EC 1.3.99.3
   CoA + H2O + NAD+ + O2 + tetracosahexaenoyl coenzyme A → Acetyl-CoA + cervonyl coenzyme A + H+ + Hydrogen peroxide + NADH  (peroxisome)
   Genes: (EHHADH and ACOX1 and ACAA1) or (HSD17B4 and ACOX1 and ACAA1) or (ACAA1 and ACOX1 and HSD17B4) or (EHHADH and ACOX1 and ACAA1)

12. Beta oxidation of long chain fatty acid, EC 1.3.99.3
   cervonyl coenzyme A + CoA + H2O + NAD+ → Acetyl-CoA + H+ + NADH + timnodonyl coenzyme A  (peroxisome)
   Genes: (HSD17B4 and ACOX1 and ACAA1) or (EHHADH and ACOX1 and ACAA1) or (ACAA1 and ACOX1 and EHHADH) or (HSD17B4 and ACOX1 and ACAA1)

13. Beta oxidation of long chain fatty acid, EC 1.3.99.3
   CoA + H2O + Hexacosanoyl-CoA (n-C26:0CoA) + NAD+ + O2 → Acetyl-CoA + H+ + Hydrogen peroxide + lignocericyl coenzyme A + NADH  (peroxisome)
   Genes: (HSD17B4 and ACOX1 and ACAA1) or (ACOX1 and ACAA1 and HSD17B4) or (ACAA1 and EHHADH and ACOX1) or (EHHADH and ACOX1 and ACAA1)

14. Beta oxidation of long chain fatty acid, EC 1.3.99.3
   2 CoA + 2 H2O + lignocericyl coenzyme A + 2 NAD+ + 2 O2 → 2 Acetyl-CoA + arachidyl coenzyme A + 2 H+ + 2 Hydrogen peroxide + 2 NADH  (peroxisome)
   Genes: (HSD17B4 and ACOX1 and ACAA1) or (ACAA1 and ACOX1 and EHHADH) or (ACOX1 and ACAA1 and EHHADH) or (ACAA1 and ACOX1 and HSD17B4)

15. Beta oxidation of long chain fatty acid, EC 1.3.99.3
   arachidyl coenzyme A + CoA + H2O + NAD+ + O2 → Acetyl-CoA + H+ + Hydrogen peroxide + NADH + Stearoyl-CoA (n-C18:0CoA)  (peroxisome)
   Genes: (ACOX1 and ACAA1 and HSD17B4) or (ACAA1 and HSD17B4 and ACOX1) or (ACOX1 and EHHADH and ACAA1) or (EHHADH and ACAA1 and ACOX1)

16. Beta oxidation of long chain fatty acid, EC 1.3.99.3
   CoA + H2O + NAD+ + O2 + Stearoyl-CoA (n-C18:0CoA) → Acetyl-CoA + H+ + Hydrogen peroxide + NADH + Palmitoyl-CoA (n-C16:0CoA)  (peroxisome)
   Genes: (ACAA1 and EHHADH and ACOX1) or (HSD17B4 and ACOX1 and ACAA1) or (ACOX1 and ACAA1 and EHHADH) or (ACOX1 and HSD17B4 and ACAA1)

17. Beta oxidation of long chain fatty acid, EC 1.3.99.3
   4 CoA + 4 H2O + 4 NAD+ + 4 O2 + Palmitoyl-CoA (n-C16:0CoA) → 4 Acetyl-CoA + 4 H+ + 4 Hydrogen peroxide + 4 NADH + Octanoyl-CoA (n-C8:0CoA)  (peroxisome)
   Genes: (ACOX1 and ACAA1 and HSD17B4) or (ACOX1 and EHHADH and ACAA1) or (EHHADH and ACAA1 and ACOX1) or (ACAA1 and ACOX1 and HSD17B4)

18. peroxisomal lumped long chain fatty acid oxidation
   3 CoA + 3 H2O + 3 NAD+ + 2 O2 + pristanoyl coa → Acetyl-CoA + 4,8 dimethylnonanoyl-CoA + 3 H+ + 2 Hydrogen peroxide + 3 NADH + 2 Propanoyl-CoA  (peroxisome)
   Genes: ACAA1 and ACOX3 and HSD17B4 and EHHADH
   Evidence: PMID 7487879, 8188243, 11591435, 1679347, 12814641, 15599942

19. Phytanoyl-CoA dioxygenase, peroxisomal, EC 1.14.11.18
   2-Oxoglutarate + O2 + phytanyl coa → CO2 + 2-Hydroxyphytanoyl-CoA + Succinate  (peroxisome)
   Genes: PHYH
   Evidence: PMID 8954107, 9326940